Organism: Bacillus subtilis
Category: Metabolite Pathway / Metabolic
Propagated by homology from SMP0002075

Description:
The degradation of deoxycytidine starts with deoxycytidine being introduced into the cytosol through either a nupG or nupC symporter. Once inside, it can can be degrade through water,a hydrogen ion and a deoxycytidien deaminsa resultin in the release of a ammonium and a a deoxyuridine. The deoxyuridine is then degraded through a uracil phosphorylase resulting in the release of a deoxyribose 1-phosphate and a uracil. The degradation of thymidine starts with thymidine being introduced into the cytosol through either a nupG or nupC symporter. Thymidine is then degrades through a phosphorylase resulting in the release of a thymine and a deoxyribose 1-phosphate.

Pathway: Pyrimidine Deoxyribonucleosides Degradation (SMP0690953)